Phenylalanine, tyrosine and tryptophan biosynthesis in Butyricicoccus sp. N54.MGS-46
Subsystem of 1828556.0 (lanl/friendlyNets), a genome-scale metabolic model of Butyricicoccus sp. N54.MGS-46. It holds 15 reactions and 11 genes.
The model file names no subsystems; reactions are grouped by the subsystem or pathway that their identifiers have in BiGG, VMH, KEGG or MetaCyc, so a group may be only a fragment of its pathway.

1. L-arogenate:NADP+ oxidoreductase (rxn00526_c0), EC 1.3.1.78, 1.3.1.79
   Pretyrosine + NADP => L-Tyrosine + NADPH + CO2  (cytosol)
   Genes: WP_270477119.1

2. N-(5-Phospho-D-ribosyl)anthranilate:pyrophosphate phosphoribosyl-transferase (rxn00791_c0), EC 2.4.2.18
   Anthranilate + PRPP => PPi + H+ + N-5-phosphoribosyl-anthranilate  (cytosol)
   Genes: WP_118478538.1

3. N-(5-Phospho-beta-D-ribosyl)anthranilate ketol-isomerase (rxn02508_c0), EC 5.3.1.24
   N-5-phosphoribosyl-anthranilate <=> 1-(2-carboxyphenylamino)-1-deoxyribulose 5-phosphate  (cytosol)
   Genes: WP_118478542.1

4. 1-(2-Carboxyphenylamino)-1-deoxy-D-ribulose-5-phosphate carboxy-lyase(cyclizing) (rxn02507_c0), EC 4.1.1.48
   H+ + 1-(2-carboxyphenylamino)-1-deoxyribulose 5-phosphate => Indoleglycerol phosphate + H2O + CO2  (cytosol)
   Genes: WP_118478540.1

5. Phosphoenolpyruvate:D-erythrose-4-phosphate C-(1-carboxyvinyl)transferase (phosphate hydrolysing, 2-carboxy-2-oxoethyl-forming) (rxn01332_c0), EC 2.5.1.54, 4.1.2.15
   H2O + Phosphoenolpyruvate + D-Erythrose4-phosphate => Phosphate + DAHP  (cytosol)
   Genes: WP_270478253.1 or WP_270477814.1

6. 2-Dehydro-3-deoxy-D-arabino-heptonate 7-phosphate phosphate-lyase (cyclyzing) (rxn02212_c0), EC 4.2.3.4
   DAHP => 5-Dehydroquinate + Phosphate  (cytosol)
   Genes: WP_270478252.1

7. 3-Dehydroquinate hydro-lyase (rxn02213_c0), EC 4.2.1.10
   5-Dehydroquinate => 3-Dehydroshikimate + H2O  (cytosol)
   Genes: WP_110435870.1

8. Shikimate:NADP+ 3-oxidoreductase (rxn01740_c0), EC 1.1.1.25, 1.1.1.282
   NADPH + H+ + 3-Dehydroshikimate => NADP + Shikimate  (cytosol)

9. ATP:shikimate 3-phosphotransferase (rxn01739_c0), EC 2.7.1.71
   Shikimate + ATP => 3-phosphoshikimate + ADP + H+  (cytosol)
   Genes: WP_118480228.1

10. Phosphoenolpyruvate:3-phosphoshikimate 5-O-(1-carboxyvinyl)-transferase (rxn02476_c0), EC 2.5.1.19
   Phosphoenolpyruvate + 3-phosphoshikimate <=> Phosphate + 5-O--1-Carboxyvinyl-3-phosphoshikimate  (cytosol)
   Genes: WP_270478246.1

11. 5-O-(1-Carboxyvinyl)-3-phosphoshikimate phosphate-lyase (chorismate-forming) (rxn01255_c0), EC 4.2.3.5
   5-O--1-Carboxyvinyl-3-phosphoshikimate => Chorismate + Phosphate  (cytosol)
   Genes: WP_270478250.1

12. Chorismate pyruvatemutase (rxn01256_c0), EC 5.4.99.5
   Chorismate => Prephenate  (cytosol)

13. Prephenate:NAD+ oxidoreductase(decarboxylating) (rxn01268_c0), EC 1.3.1.12
   Prephenate + NAD => p-hydroxyphenylpyruvate + NADH + CO2  (cytosol)
   Genes: WP_270478246.1

14. prephenate hydro-lyase (decarboxylating; phenylpyruvate-forming) (rxn01000_c0), EC 4.2.1.51, 4.2.1.91
   H+ + Prephenate => H2O + CO2 + Phenylpyruvate  (cytosol)

15. L-arogenate:NAD+ oxidoreductase (rxn00525_c0), EC 1.3.1.43, 1.3.1.79
   NAD + Pretyrosine => NADH + CO2 + L-Tyrosine  (cytosol)
   Genes: WP_270477119.1